A KEGG organism pathway
Organism: Chloroflexus aggregans (Prokaryotes > Bacteria > Chloroflexota > Chloroflexus)
Derived from the reference map by orthology, which does not show that the pathway is active here.

[Reaction sequence 1]
1) Acetyl-CoA => Malonyl-CoA. ATP + Acetyl-CoA + HCO3- <=> ADP + Orthophosphate + Malonyl-CoA (R00742, EC 6.4.1.2). Catalysed by acetyl-CoA carboxylase, biotin carboxylase subunit: Cagg_0282; acetyl-CoA carboxylase carboxyl transferase subunit alpha: Cagg_2379; acetyl-CoA carboxylase carboxyl transferase subunit beta: Cagg_2380; acetyl-CoA carboxylase biotin carboxyl carrier protein: Cagg_0915; acetyl-CoA/propionyl-CoA/long-chain acyl-CoA carboxylase, biotin carboxylase, biotin carboxyl carrier protein: Cagg_2537.
2) Malonyl-CoA => 3-Oxopropanoate. 3-Oxopropanoate + CoA + NADP+ <=> Malonyl-CoA + NADPH + H+ (R00740, EC 1.2.1.75). Catalysed by malonyl-CoA reductase / 3-hydroxypropionate dehydrogenase (NADP+): Cagg_1256.
3) 3-Oxopropanoate => 3-Hydroxypropanoate. 3-Hydroxypropanoate + NADP+ <=> 3-Oxopropanoate + NADPH + H+ (R09289, EC 1.1.1.298). Catalysed by malonyl-CoA reductase / 3-hydroxypropionate dehydrogenase (NADP+): Cagg_1256.
4) 3-Hydroxypropanoate => 3-Hydroxypropionyl-CoA. 3-Hydroxypropionyl-CoA + Diphosphate + AMP <=> 3-Hydroxypropanoate + CoA + ATP (R09286, EC 6.2.1.36). Catalysed by acrylyl-CoA reductase (NADPH) / 3-hydroxypropionyl-CoA dehydratase / 3-hydroxypropionyl-CoA synthetase: Cagg_3394.
5) 3-Hydroxypropionyl-CoA => Propenoyl-CoA. 3-Hydroxypropionyl-CoA <=> Propenoyl-CoA + H2O (R03045, EC 4.2.1.116). Catalysed by acrylyl-CoA reductase (NADPH) / 3-hydroxypropionyl-CoA dehydratase / 3-hydroxypropionyl-CoA synthetase: Cagg_3394.
6) Propenoyl-CoA => Propanoyl-CoA. Propanoyl-CoA + NADP+ <=> Propenoyl-CoA + NADPH + H+ (R00919, EC 1.3.1.84). Catalysed by acrylyl-CoA reductase (NADPH) / 3-hydroxypropionyl-CoA dehydratase / 3-hydroxypropionyl-CoA synthetase: Cagg_3394.
7) Propanoyl-CoA => (S)-Methylmalonyl-CoA. ATP + Propanoyl-CoA + HCO3- <=> ADP + Orthophosphate + (S)-Methylmalonyl-CoA (R01859, EC 6.4.1.3). Catalysed by acetyl-CoA/propionyl-CoA/long-chain acyl-CoA carboxylase, biotin carboxylase, biotin carboxyl carrier protein: Cagg_2537; propionyl-CoA carboxylase: Cagg_2611.
8) (S)-Methylmalonyl-CoA => (R)-Methylmalonyl-CoA. (R)-Methylmalonyl-CoA <=> (S)-Methylmalonyl-CoA (R02765, EC 5.1.99.1). Catalysed by methylmalonyl-CoA/ethylmalonyl-CoA epimerase: Cagg_0981.
9) (R)-Methylmalonyl-CoA <=> Succinyl-CoA (R00833, EC 5.4.99.2). Catalysed by methylmalonyl-CoA mutase: Cagg_1348, Cagg_1349; methylmalonyl-CoA mutase, N-terminal domain: Cagg_2545; methylmalonyl-CoA mutase, C-terminal domain: Cagg_0587.
10) Succinyl-CoA <=> Succinate. Succinyl-CoA + (S)-Malate <=> Succinate + L-Malyl-CoA (R00406, EC 2.8.3.22). Catalysed by succinyl-CoA:(S)-malate CoA-transferase subunit A: Cagg_1331; succinyl-CoA:(S)-malate CoA-transferase subunit B: Cagg_1330.
11) Succinate <=> Fumarate. Quinone + Succinate <=> Hydroquinone + Fumarate (R02164, EC 1.3.5.1). Catalysed by succinate dehydrogenase flavoprotein subunit: Cagg_1577; succinate dehydrogenase iron-sulfur subunit: Cagg_1578; succinate dehydrogenase cytochrome b subunit: Cagg_1576.
12) Fumarate <=> (S)-Malate. (S)-Malate <=> Fumarate + H2O (R01082, EC 4.2.1.2). Catalysed by fumarate hydratase, class II: Cagg_2500.
13) (S)-Malate <=> L-Malyl-CoA. Reaction R00406 (Cagg_1331, Cagg_1330), as in step 10 of reaction sequence 1.
14) L-Malyl-CoA <=> Acetyl-CoA + Glyoxylate (R00473, EC 4.1.3.24). Catalysed by malyl-CoA/(S)-citramalyl-CoA lyase: Cagg_1328.
15) From the product of step 6: Propanoyl-CoA <=> L-erythro-3-Methylmalyl-CoA. Propanoyl-CoA + Glyoxylate <=> L-erythro-3-Methylmalyl-CoA (R00934, EC 4.1.3.24). Catalysed by malyl-CoA/(S)-citramalyl-CoA lyase: Cagg_1328.
16) L-erythro-3-Methylmalyl-CoA <=> 2-Methylfumaryl-CoA. L-erythro-3-Methylmalyl-CoA <=> 2-Methylfumaryl-CoA + H2O (R05076, EC 4.2.1.148). Catalysed by 2-methylfumaryl-CoA hydratase: Cagg_1326.
17) 2-Methylfumaryl-CoA <=> 3-Methylfumaryl-CoA (R09283, EC 5.4.1.3). Catalysed by 2-methylfumaryl-CoA isomerase: Cagg_1329.
18) 3-Methylfumaryl-CoA => (3S)-Citramalyl-CoA. 3-Methylfumaryl-CoA + H2O <=> (3S)-Citramalyl-CoA (R09282, EC 4.2.1.153). Catalysed by 3-methylfumaryl-CoA hydratase: Cagg_1332.
19) (3S)-Citramalyl-CoA <=> Acetyl-CoA + Pyruvate (R00237, EC 4.1.3.25). Catalysed by malyl-CoA/(S)-citramalyl-CoA lyase: Cagg_1328.

[Reaction sequence 2]
1) beta-D-Glucose 6-phosphate => D-Glucono-1,5-lactone 6-phosphate. beta-D-Glucose 6-phosphate + NADP+ <=> D-Glucono-1,5-lactone 6-phosphate + NADPH + H+ (R02736, EC 1.1.1.363, 1.1.1.49). Catalysed by glucose-6-phosphate 1-dehydrogenase: Cagg_3190. Alternatively: beta-D-Glucose 6-phosphate + NAD+ <=> D-Glucono-1,5-lactone 6-phosphate + NADH + H+ (R10907, EC 1.1.1.363). Catalysed by glucose-6-phosphate 1-dehydrogenase: Cagg_3190.
2) D-Glucono-1,5-lactone 6-phosphate => 6-Phospho-D-gluconate. D-Glucono-1,5-lactone 6-phosphate + H2O <=> 6-Phospho-D-gluconate (R02035, EC 3.1.1.31). Catalysed by 6-phosphogluconolactonase: Cagg_3477.
3) 6-Phospho-D-gluconate => D-Ribulose 5-phosphate. 6-Phospho-D-gluconate + NADP+ <=> D-Ribulose 5-phosphate + CO2 + NADPH + H+ (R01528, EC 1.1.1.44). Catalysed by 6-phosphogluconate dehydrogenase: Cagg_3189. Alternatively: 6-Phospho-D-gluconate + NAD+ <=> D-Ribulose 5-phosphate + CO2 + NADH + H+ (R10221, EC 1.1.1.343). Catalysed by 6-phosphogluconate dehydrogenase: Cagg_3189.
4) D-Ribulose 5-phosphate <=> D-Xylulose 5-phosphate (R01529, EC 5.1.3.1). Catalysed by ribulose-phosphate 3-epimerase: Cagg_0307.
5) From the product of step 3: D-Ribulose 5-phosphate <=> D-Ribose 5-phosphate. D-Ribose 5-phosphate <=> D-Ribulose 5-phosphate (R01056, EC 5.3.1.6). Catalysed by ribose 5-phosphate isomerase A: Cagg_0308; ribose 5-phosphate isomerase B: Cagg_0859.
6) D-Ribose 5-phosphate + D-Xylulose 5-phosphate <=> Sedoheptulose 7-phosphate + D-Glyceraldehyde 3-phosphate. Sedoheptulose 7-phosphate + D-Glyceraldehyde 3-phosphate <=> D-Ribose 5-phosphate + D-Xylulose 5-phosphate (R01641, EC 2.2.1.1). Catalysed by transketolase: Cagg_1883.
7) Sedoheptulose 7-phosphate + D-Glyceraldehyde 3-phosphate <=> D-Erythrose 4-phosphate + D-Fructose 6-phosphate (R08575, EC 2.2.1.2). Catalysed by transaldolase: Cagg_0636.
8) D-Erythrose 4-phosphate + D-Xylulose 5-phosphate <=> D-Fructose 6-phosphate + D-Glyceraldehyde 3-phosphate. D-Fructose 6-phosphate + D-Glyceraldehyde 3-phosphate <=> D-Erythrose 4-phosphate + D-Xylulose 5-phosphate (R01067, EC 2.2.1.1). Catalysed by transketolase: Cagg_1883.
9) D-Fructose 6-phosphate <=> alpha-D-Glucose 6-phosphate. alpha-D-Glucose 6-phosphate <=> D-Fructose 6-phosphate (R13199, EC 5.3.1.9). Catalysed by glucose-6-phosphate isomerase: Cagg_1484.
10) alpha-D-Glucose 6-phosphate <=> beta-D-Glucose 6-phosphate (R02739, EC 5.3.1.9). Catalysed by glucose-6-phosphate isomerase: Cagg_1484.

[Reaction sequence 3]
1) Acetyl-CoA + Oxaloacetate <=> Citrate. Citrate + CoA <=> Acetyl-CoA + H2O + Oxaloacetate (R00351, EC 2.3.3.1). Catalysed by citrate synthase: Cagg_3738.
2) Citrate => Isocitrate. Citrate <=> cis-Aconitate + H2O (R01325, EC 4.2.1.3). Catalysed by aconitate hydratase: Cagg_3721. Then: Isocitrate <=> cis-Aconitate + H2O (R01900, EC 4.2.1.3). Catalysed by aconitate hydratase: Cagg_3721. Alternatively: Citrate <=> Isocitrate (R01324, EC 4.2.1.3). Catalysed by aconitate hydratase: Cagg_3721.
3) Isocitrate => 2-Oxoglutarate. Isocitrate + NADP+ <=> Oxalosuccinate + NADPH + H+ (R01899, EC 1.1.1.42). Catalysed by isocitrate dehydrogenase: Cagg_1050. Then: Oxalosuccinate <=> 2-Oxoglutarate + CO2 (R00268, EC 1.1.1.42). Catalysed by isocitrate dehydrogenase: Cagg_1050. Alternatively: Isocitrate + NADP+ <=> 2-Oxoglutarate + CO2 + NADPH + H+ (R00267, EC 1.1.1.42). Catalysed by isocitrate dehydrogenase: Cagg_1050.
4) 2-Oxoglutarate + Enzyme N6-(lipoyl)lysine => [Dihydrolipoyllysine-residue succinyltransferase] S-succinyldihydrolipoyllysine. 2-Oxoglutarate + Thiamin diphosphate <=> 3-Carboxy-1-hydroxypropyl-ThPP + CO2 (R00621, EC 1.2.4.2). Catalysed by 2-oxoglutarate dehydrogenase E1 component: Cagg_3723. Then: 3-Carboxy-1-hydroxypropyl-ThPP + Enzyme N6-(lipoyl)lysine <=> [Dihydrolipoyllysine-residue succinyltransferase] S-succinyldihydrolipoyllysine + Thiamin diphosphate (R03316, EC 1.2.4.2). Catalysed by 2-oxoglutarate dehydrogenase E1 component: Cagg_3723. Alternatively: 2-Oxoglutarate + Enzyme N6-(lipoyl)lysine <=> [Dihydrolipoyllysine-residue succinyltransferase] S-succinyldihydrolipoyllysine + CO2 (R01700, EC 1.2.4.2). Catalysed by 2-oxoglutarate dehydrogenase E1 component: Cagg_3723.
5) [Dihydrolipoyllysine-residue succinyltransferase] S-succinyldihydrolipoyllysine => Succinyl-CoA + Enzyme N6-(dihydrolipoyl)lysine. Succinyl-CoA + Enzyme N6-(dihydrolipoyl)lysine <=> CoA + [Dihydrolipoyllysine-residue succinyltransferase] S-succinyldihydrolipoyllysine (R02570, EC 2.3.1.61). Catalysed by 2-oxoglutarate dehydrogenase E2 component (dihydrolipoamide succinyltransferase): Cagg_3722.
6) Enzyme N6-(dihydrolipoyl)lysine => Enzyme N6-(lipoyl)lysine. Enzyme N6-(dihydrolipoyl)lysine + NAD+ <=> Enzyme N6-(lipoyl)lysine + NADH + H+ (R07618, EC 1.8.1.4). Catalysed by dihydrolipoyl dehydrogenase: Cagg_1128.
* Alternative to steps 4-5: 2-Oxoglutarate <=> Succinyl-CoA. 2 Reduced ferredoxin + Succinyl-CoA + CO2 + 2 H+ <=> 2 Oxidized ferredoxin + 2-Oxoglutarate + CoA (R01197, EC 1.2.7.11, 1.2.7.3). Catalysed by 2-oxoglutarate/2-oxoacid ferredoxin oxidoreductase subunit alpha: Cagg_2110, Cagg_3652; 2-oxoglutarate/2-oxoacid ferredoxin oxidoreductase subunit beta: Cagg_2109, Cagg_3651.
7) Succinyl-CoA <=> Succinate. ATP + Succinate + CoA <=> ADP + Orthophosphate + Succinyl-CoA (R00405, EC 6.2.1.5). Catalysed by succinyl-CoA synthetase alpha subunit: Cagg_2819; succinyl-CoA synthetase beta subunit: Cagg_2086.
8) Succinate <=> Fumarate. Reaction R02164 (Cagg_1577, Cagg_1578, Cagg_1576), as in step 11 of reaction sequence 1.
9) Fumarate <=> (S)-Malate. Reaction R01082 (Cagg_2500), as in step 12 of reaction sequence 1.
10) (S)-Malate <=> Oxaloacetate. (S)-Malate + NAD+ <=> Oxaloacetate + NADH + H+ (R00342, EC 1.1.1.37). Catalysed by malate dehydrogenase: Cagg_2290.

[Reaction sequence 4]
1) Glycerone phosphate <=> D-Glyceraldehyde 3-phosphate. D-Glyceraldehyde 3-phosphate <=> Glycerone phosphate (R01015, EC 5.3.1.1). Catalysed by triosephosphate isomerase (TIM): Cagg_0927.
2) D-Glyceraldehyde 3-phosphate <=> 3-Phospho-D-glyceroyl phosphate. D-Glyceraldehyde 3-phosphate + Orthophosphate + NAD+ <=> 3-Phospho-D-glyceroyl phosphate + NADH + H+ (R01061, EC 1.2.1.12). Catalysed by glyceraldehyde 3-phosphate dehydrogenase (phosphorylating): Cagg_3726.
3) 3-Phospho-D-glyceroyl phosphate <=> 3-Phospho-D-glycerate. ATP + 3-Phospho-D-glycerate <=> ADP + 3-Phospho-D-glyceroyl phosphate (R01512, EC 2.7.2.3). Catalysed by phosphoglycerate kinase: Cagg_0642.
4) 3-Phospho-D-glycerate <=> 2-Phospho-D-glycerate. 2-Phospho-D-glycerate <=> 3-Phospho-D-glycerate (R01518, EC 5.4.2.11, 5.4.2.12). Catalysed by 2,3-bisphosphoglycerate-dependent phosphoglycerate mutase: Cagg_0909; 2,3-bisphosphoglycerate-independent phosphoglycerate mutase: Cagg_1890.
5) 2-Phospho-D-glycerate <=> Phosphoenolpyruvate. 2-Phospho-D-glycerate <=> Phosphoenolpyruvate + H2O (R00658, EC 4.2.1.11). Catalysed by enolase 1/2/3: Cagg_3739.
6) Phosphoenolpyruvate => Pyruvate. ATP + Pyruvate <=> ADP + Phosphoenolpyruvate (R00200, EC 2.7.1.40). Catalysed by pyruvate kinase: Cagg_0312.

[Reaction sequence 5 (genes listed for only part of it)]
1) Acetyl-CoA + Oxaloacetate <=> Citrate. Reaction R00351 (Cagg_3738), as in step 1 of reaction sequence 3.
2) Citrate => cis-Aconitate. Reaction R01325 (Cagg_3721), as in step 2 of reaction sequence 3.
3) cis-Aconitate => Isocitrate. Reaction R01900 (Cagg_3721), as in step 2 of reaction sequence 3.
4) Isocitrate => Glyoxylate. Isocitrate <=> Succinate + Glyoxylate (R00479, EC 4.1.3.1). Catalysed by isocitrate/methylisocitrate lyase: Cagg_0040.
5) Acetyl-CoA + Glyoxylate => (S)-Malate. (S)-Malate + CoA <=> Acetyl-CoA + H2O + Glyoxylate (R00472, EC 2.3.3.9). Catalysed by malate synthase: Cagg_3782. Alternatively: Reaction R00473 (Cagg_1328), as in step 14 of reaction sequence 1. Then: L-Malyl-CoA + H2O <=> (S)-Malate + CoA (R10612). No gene is listed for this reaction.
6) (S)-Malate <=> Oxaloacetate. Reaction R00342 (Cagg_2290), as in step 10 of reaction sequence 3.

[Reaction sequence 6]
1) Glycine + Lipoylprotein <=> [Protein]-S8-aminomethyldihydrolipoyllysine + CO2 (R03425, EC 1.4.4.2). Catalysed by glycine cleavage system P protein (glycine dehydrogenase) subunit 1: Cagg_0251; glycine cleavage system P protein (glycine dehydrogenase) subunit 2: Cagg_0249.
2) [Protein]-S8-aminomethyldihydrolipoyllysine + Tetrahydrofolate <=> Dihydrolipoylprotein + 5,10-Methylenetetrahydrofolate + Ammonia (R04125, EC 2.1.2.10). Catalysed by glycine cleavage system T protein (aminomethyltransferase): Cagg_0253.
3) Dihydrolipoylprotein => Lipoylprotein. Dihydrolipoylprotein + NAD+ <=> Lipoylprotein + NADH + H+ (R03815, EC 1.8.1.4). Catalysed by dihydrolipoyl dehydrogenase: Cagg_1128.
4) From the substrate of step 2: Glycine + Tetrahydrofolate => Ammonia + 5,10-Methylenetetrahydrofolate. Glycine + Tetrahydrofolate + NAD+ <=> 5,10-Methylenetetrahydrofolate + Ammonia + CO2 + NADH + H+ (R01221, EC 1.4.1.27). Catalysed by glycine cleavage system P protein (glycine dehydrogenase) subunit 1: Cagg_0251; glycine cleavage system P protein (glycine dehydrogenase) subunit 2: Cagg_0249; dihydrolipoyl dehydrogenase: Cagg_1128; glycine cleavage system T protein (aminomethyltransferase): Cagg_0253; glycine cleavage system H protein: Cagg_0252.

[Reaction sequence 7]
1) 3-Phospho-D-glycerate => 3-Phosphonooxypyruvate. 3-Phospho-D-glycerate + NAD+ <=> 3-Phosphonooxypyruvate + NADH + H+ (R01513, EC 1.1.1.95). Catalysed by D-3-phosphoglycerate dehydrogenase / 2-oxoglutarate reductase: Cagg_3620.
2) 3-Phosphonooxypyruvate => O-Phospho-L-serine. O-Phospho-L-serine + 2-Oxoglutarate <=> 3-Phosphonooxypyruvate + L-Glutamate (R04173, EC 2.6.1.52). Catalysed by phosphoserine aminotransferase: Cagg_2443.
3) O-Phospho-L-serine => L-Serine. O-Phospho-L-serine + H2O <=> L-Serine + Orthophosphate (R00582, EC 3.1.3.3). Catalysed by phosphoserine phosphatase: Cagg_3375.

[Reaction sequence 8]
1) Pyruvate + Thiamin diphosphate => 2-(alpha-Hydroxyethyl)thiamine diphosphate. Pyruvate + Thiamin diphosphate <=> 2-(alpha-Hydroxyethyl)thiamine diphosphate + CO2 (R00014, EC 1.2.4.1). Catalysed by pyruvate dehydrogenase E1 component subunit alpha: Cagg_1615; pyruvate dehydrogenase E1 component subunit beta: Cagg_1616; pyruvate dehydrogenase E1 component: Cagg_0632.
2) 2-(alpha-Hydroxyethyl)thiamine diphosphate + Enzyme N6-(lipoyl)lysine <=> [Dihydrolipoyllysine-residue acetyltransferase] S-acetyldihydrolipoyllysine + Thiamin diphosphate (R03270, EC 1.2.4.1). Catalysed by pyruvate dehydrogenase E1 component subunit alpha: Cagg_1615; pyruvate dehydrogenase E1 component subunit beta: Cagg_1616; pyruvate dehydrogenase E1 component: Cagg_0632.
3) [Dihydrolipoyllysine-residue acetyltransferase] S-acetyldihydrolipoyllysine => Acetyl-CoA + Enzyme N6-(dihydrolipoyl)lysine. Acetyl-CoA + Enzyme N6-(dihydrolipoyl)lysine <=> CoA + [Dihydrolipoyllysine-residue acetyltransferase] S-acetyldihydrolipoyllysine (R02569, EC 2.3.1.12). Catalysed by pyruvate dehydrogenase E2 component (dihydrolipoyllysine-residue acetyltransferase): Cagg_1617.
* Alternative to steps 1-3: Pyruvate => Acetyl-CoA. Pyruvate + CoA + NAD+ <=> Acetyl-CoA + CO2 + NADH + H+ (R00209, EC 1.2.1.104). Catalysed by pyruvate dehydrogenase E1 component subunit alpha: Cagg_1615; pyruvate dehydrogenase E1 component subunit beta: Cagg_1616; pyruvate dehydrogenase E1 component: Cagg_0632; dihydrolipoyl dehydrogenase: Cagg_1128; pyruvate dehydrogenase E2 component (dihydrolipoyllysine-residue acetyltransferase): Cagg_1617. Alternatively: 2 Reduced ferredoxin + Acetyl-CoA + CO2 + 2 H+ <=> 2 Oxidized ferredoxin + Pyruvate + CoA (R01196, EC 1.2.7.1, 1.2.7.11). Catalysed by 2-oxoglutarate/2-oxoacid ferredoxin oxidoreductase subunit alpha: Cagg_2110, Cagg_3652; 2-oxoglutarate/2-oxoacid ferredoxin oxidoreductase subunit beta: Cagg_2109, Cagg_3651; pyruvate-ferredoxin/flavodoxin oxidoreductase: Cagg_2636. Alternatively: Pyruvate + CoA + Oxidized flavodoxin <=> Acetyl-CoA + CO2 + Reduced flavodoxin (R10866, EC 1.2.8.1). Catalysed by pyruvate-ferredoxin/flavodoxin oxidoreductase: Cagg_2636.
4) Enzyme N6-(dihydrolipoyl)lysine => Enzyme N6-(lipoyl)lysine. Reaction R07618 (Cagg_1128), as in step 6 of reaction sequence 3.

[Reaction sequence 9]
1) L-Serine => O-Acetyl-L-serine. L-Serine + Acetyl-CoA <=> O-Acetyl-L-serine + CoA (R00586, EC 2.3.1.30). Catalysed by serine O-acetyltransferase: Cagg_2375.
2) O-Acetyl-L-serine + Hydrogen sulfide => L-Cysteine. O-Acetyl-L-serine + Hydrogen sulfide <=> L-Cysteine + Acetate (R00897, EC 2.5.1.47). Catalysed by cysteine synthase: Cagg_2021.

[Reaction sequence 10 (genes listed for only part of it)]
1) Acetyl-CoA <=> Acetoacetyl-CoA. 2 Acetyl-CoA <=> CoA + Acetoacetyl-CoA (R00238, EC 2.3.1.9). Catalysed by acetyl-CoA C-acetyltransferase: Cagg_1143, Cagg_1950, Cagg_2466.
2) Acetoacetyl-CoA <=> (R)-3-Hydroxybutanoyl-CoA. (R)-3-Hydroxybutanoyl-CoA + NADP+ <=> Acetoacetyl-CoA + NADPH + H+ (R01977, EC 1.1.1.36). Catalysed by acetoacetyl-CoA reductase: Cagg_1951.
3) (R)-3-Hydroxybutanoyl-CoA <=> Crotonoyl-CoA. (R)-3-Hydroxybutanoyl-CoA <=> Crotonoyl-CoA + H2O (R03027, EC 4.2.1.55). Catalysed by 3-hydroxybutyryl-CoA dehydratase: Cagg_0370.
4) Crotonoyl-CoA => (2S)-Ethylmalonyl-CoA. Reaction R09291. No gene is listed for this step.
5) (2S)-Ethylmalonyl-CoA <=> (2R)-Ethylmalonyl-CoA (R09979, EC 5.1.99.1). Catalysed by methylmalonyl-CoA/ethylmalonyl-CoA epimerase: Cagg_0981.
6) (2R)-Ethylmalonyl-CoA => (2S)-Methylsuccinyl-CoA. Reaction R09292. No gene is listed for this step.
7) (2S)-Methylsuccinyl-CoA => 2-Methylfumaryl-CoA. Reaction R09293. No gene is listed for this step.
8) 2-Methylfumaryl-CoA <=> L-erythro-3-Methylmalyl-CoA. Reaction R05076 (Cagg_1326), as in step 16 of reaction sequence 1.
9) L-erythro-3-Methylmalyl-CoA <=> Propanoyl-CoA + Glyoxylate. Reaction R00934 (Cagg_1328), as in step 15 of reaction sequence 1.
10) Glyoxylate <=> L-Malyl-CoA. Reaction R00473 (Cagg_1328), as in step 14 of reaction sequence 1.
11) L-Malyl-CoA => (S)-Malate. Reaction R10612. No gene is listed for this step.
12) From the product of step 9: Propanoyl-CoA => (S)-Methylmalonyl-CoA. Reaction R01859 (Cagg_2537, Cagg_2611), as in step 7 of reaction sequence 1.
13) (S)-Methylmalonyl-CoA => (R)-Methylmalonyl-CoA. Reaction R02765 (Cagg_0981), as in step 8 of reaction sequence 1.
14) (R)-Methylmalonyl-CoA => Succinyl-CoA. Reaction R00833 (Cagg_1348, Cagg_1349, Cagg_2545, Cagg_0587), as in step 9 of reaction sequence 1.

[Reaction sequence 11 (genes listed for only part of it)]
1) Acetyl-CoA <=> Pyruvate. Reaction R01196 (Cagg_2110, Cagg_3652, Cagg_2109, Cagg_3651, Cagg_2636), as in the alternative to steps 1-3 of reaction sequence 8. Alternatively: Reaction R10866 (Cagg_2636), as in the alternative to steps 1-3 of reaction sequence 8.
2) Pyruvate => Phosphoenolpyruvate. ATP + Pyruvate + Orthophosphate <=> AMP + Phosphoenolpyruvate + Diphosphate (R00206, EC 2.7.9.1). Catalysed by pyruvate, orthophosphate dikinase: Cagg_3777.
3) Phosphoenolpyruvate => Oxaloacetate. Orthophosphate + Oxaloacetate <=> H2O + Phosphoenolpyruvate + CO2 (R00345, EC 4.1.1.31). Catalysed by phosphoenolpyruvate carboxylase: Cagg_0058, Cagg_0399.
4) Oxaloacetate <=> (S)-Malate. Reaction R00342 (Cagg_2290), as in step 10 of reaction sequence 3.
5) (S)-Malate <=> Fumarate. Reaction R01082 (Cagg_2500), as in step 12 of reaction sequence 1.
6) Fumarate <=> Succinate. Reaction R02164 (Cagg_1577, Cagg_1578, Cagg_1576), as in step 11 of reaction sequence 1.
7) Succinate <=> Succinyl-CoA. Reaction R00405 (Cagg_2819, Cagg_2086), as in step 7 of reaction sequence 3.
8) Succinyl-CoA <=> 2-Oxoglutarate. Reaction R01197 (Cagg_2110, Cagg_3652, Cagg_2109, Cagg_3651), as in the alternative to steps 4-5 of reaction sequence 3.
9) 2-Oxoglutarate <=> Isocitrate. Reaction R00267 (Cagg_1050), as in step 3 of reaction sequence 3.
10) Isocitrate => cis-Aconitate. Reaction R01900 (Cagg_3721), as in step 2 of reaction sequence 3.
11) cis-Aconitate => Citrate. Reaction R01325 (Cagg_3721), as in step 2 of reaction sequence 3.
12) Citrate => (3S)-Citryl-CoA. Reaction R01322. No gene is listed for this step.
13) (3S)-Citryl-CoA => Oxaloacetate + Acetyl-CoA. Reaction R00354. No gene is listed for this step.

[Reaction sequence 12 (genes listed for only part of it)]
1) CO2 + D-Ribulose 1,5-bisphosphate => 3-Phospho-D-glycerate. Reaction R00024. No gene is listed for this step.
2) 3-Phospho-D-glycerate <=> 3-Phospho-D-glyceroyl phosphate. Reaction R01512 (Cagg_0642), as in step 3 of reaction sequence 4.
3) 3-Phospho-D-glyceroyl phosphate <=> D-Glyceraldehyde 3-phosphate. Reaction R01061 (Cagg_3726), as in step 2 of reaction sequence 4.
4) D-Glyceraldehyde 3-phosphate <=> Glycerone phosphate. Reaction R01015 (Cagg_0927), as in step 1 of reaction sequence 4.
5) D-Glyceraldehyde 3-phosphate + Glycerone phosphate <=> D-Fructose 1,6-bisphosphate. Reaction R01068. No gene is listed for this step.
6) D-Fructose 1,6-bisphosphate => D-Fructose 6-phosphate. D-Fructose 1,6-bisphosphate + H2O <=> D-Fructose 6-phosphate + Orthophosphate (R00762, EC 3.1.3.11). Catalysed by fructose-1,6-bisphosphatase II: Cagg_0653, Cagg_2118.
7) D-Fructose 6-phosphate + D-Glyceraldehyde 3-phosphate <=> D-Erythrose 4-phosphate + D-Xylulose 5-phosphate. Reaction R01067 (Cagg_1883), as in step 8 of reaction sequence 2.
8) D-Erythrose 4-phosphate + Glycerone phosphate => Sedoheptulose 1,7-bisphosphate. Reaction R01829. No gene is listed for this step.
9) From the product of step 7: D-Erythrose 4-phosphate + D-Fructose 6-phosphate <=> Sedoheptulose 7-phosphate + D-Glyceraldehyde 3-phosphate. Reaction R08575 (Cagg_0636), as in step 7 of reaction sequence 2.
10) From the product of step 8: Sedoheptulose 1,7-bisphosphate => Sedoheptulose 7-phosphate. Reaction R01845. No gene is listed for this step.
11) Sedoheptulose 7-phosphate + D-Glyceraldehyde 3-phosphate <=> D-Ribose 5-phosphate + D-Xylulose 5-phosphate. Reaction R01641 (Cagg_1883), as in step 6 of reaction sequence 2.
12) D-Ribose 5-phosphate <=> D-Ribulose 5-phosphate. Reaction R01056 (Cagg_0308, Cagg_0859), as in step 5 of reaction sequence 2.
13) From the product of step 11: D-Xylulose 5-phosphate <=> D-Ribulose 5-phosphate. Reaction R01529 (Cagg_0307), as in step 4 of reaction sequence 2.
14) D-Ribulose 5-phosphate => D-Ribulose 1,5-bisphosphate. ATP + D-Ribulose 5-phosphate <=> ADP + D-Ribulose 1,5-bisphosphate (R01523, EC 2.7.1.19). Catalysed by phosphoribulokinase: Cagg_0635.

[Reaction sequence 13 (genes listed for only part of it)]
1) alpha-D-Glucose => alpha-D-Glucose 6-phosphate. ATP + alpha-D-Glucose <=> ADP + alpha-D-Glucose 6-phosphate (R01786, EC 2.7.1.2). Catalysed by glucokinase: Cagg_0306.
2) alpha-D-Glucose 6-phosphate <=> D-Fructose 6-phosphate. Reaction R13199 (Cagg_1484), as in step 9 of reaction sequence 2.
3) D-Fructose 6-phosphate => D-Fructose 1,6-bisphosphate. ATP + D-Fructose 6-phosphate <=> ADP + D-Fructose 1,6-bisphosphate (R00756, EC 2.7.1.11). Catalysed by 6-phosphofructokinase 1: Cagg_2702; ATP-dependent phosphofructokinase / diphosphate-dependent phosphofructokinase: Cagg_3643.
4) D-Fructose 1,6-bisphosphate <=> Glycerone phosphate + D-Glyceraldehyde 3-phosphate. Reaction R01068. No gene is listed for this step.
5) Glycerone phosphate <=> D-Glyceraldehyde 3-phosphate. Reaction R01015 (Cagg_0927), as in step 1 of reaction sequence 4.
6) D-Glyceraldehyde 3-phosphate <=> 3-Phospho-D-glyceroyl phosphate. Reaction R01061 (Cagg_3726), as in step 2 of reaction sequence 4.
7) 3-Phospho-D-glyceroyl phosphate <=> 3-Phospho-D-glycerate. Reaction R01512 (Cagg_0642), as in step 3 of reaction sequence 4.
8) 3-Phospho-D-glycerate <=> 2-Phospho-D-glycerate. Reaction R01518 (Cagg_0909, Cagg_1890), as in step 4 of reaction sequence 4.
9) 2-Phospho-D-glycerate <=> Phosphoenolpyruvate. Reaction R00658 (Cagg_3739), as in step 5 of reaction sequence 4.
10) Phosphoenolpyruvate => Pyruvate. Reaction R00200 (Cagg_0312), as in step 6 of reaction sequence 4.

[Reaction sequence 14 (genes listed for only part of it)]
1) Glycine => L-Serine. 5,10-Methylenetetrahydrofolate + Glycine + H2O <=> Tetrahydrofolate + L-Serine (R00945, EC 2.1.2.1). Catalysed by glycine hydroxymethyltransferase: Cagg_3468.
2) L-Serine => Hydroxypyruvate. Reaction R00588. No gene is listed for this step.
3) Hydroxypyruvate => D-Glycerate. Reaction R01388. No gene is listed for this step.
4) D-Glycerate => 2-Phospho-D-glycerate. D-Glycerate + ATP <=> 2-Phospho-D-glycerate + ADP (R08572, EC 2.7.1.165). Catalysed by glycerate 2-kinase: Cagg_3389.
5) 2-Phospho-D-glycerate <=> Phosphoenolpyruvate. Reaction R00658 (Cagg_3739), as in step 5 of reaction sequence 4.
6) Phosphoenolpyruvate => Oxaloacetate. Reaction R00345 (Cagg_0058, Cagg_0399), as in step 3 of reaction sequence 11.
7) Oxaloacetate <=> (S)-Malate. Reaction R00342 (Cagg_2290), as in step 10 of reaction sequence 3.
8) (S)-Malate => L-Malyl-CoA. Reaction R01256. No gene is listed for this step.
9) L-Malyl-CoA <=> Glyoxylate. Reaction R00473 (Cagg_1328), as in step 14 of reaction sequence 1.
10) Glyoxylate => Glycine. Reaction R00588. No gene is listed for this step.

[Further reactions]
* (S)-3-Hydroxybutanoyl-CoA <=> Acetoacetyl-CoA. (S)-3-Hydroxybutanoyl-CoA + NAD+ <=> Acetoacetyl-CoA + NADH + H+ (R01975, EC 1.1.1.35). Catalysed by 3-hydroxyacyl-CoA dehydrogenase: Cagg_0347.
* (S)-Malate <=> Pyruvate. (S)-Malate + NAD+ <=> Pyruvate + CO2 + NADH + H+ (R00214, EC 1.1.1.38). Catalysed by malate dehydrogenase (oxaloacetate-decarboxylating): Cagg_3355.
* Acetate => Acetyl-CoA. ATP + Acetate + CoA <=> AMP + Diphosphate + Acetyl-CoA (R00235, EC 6.2.1.1). Catalysed by acetyl-CoA synthetase: Cagg_3789.
* Formate + Tetrahydrofolate => 10-Formyltetrahydrofolate. Tetrahydrofolate + Formate + ATP <=> ADP + Orthophosphate + 10-Formyltetrahydrofolate (R00943, EC 6.3.4.3). Catalysed by formate--tetrahydrofolate ligase: Cagg_0024.
* 10-Formyltetrahydrofolate => 5,10-Methenyltetrahydrofolate. 5,10-Methenyltetrahydrofolate + H2O <=> 10-Formyltetrahydrofolate + H+ (R01655, EC 3.5.4.9). Catalysed by methylenetetrahydrofolate dehydrogenase (NADP+) / methenyltetrahydrofolate cyclohydrolase: Cagg_0060; methenyltetrahydrofolate cyclohydrolase: Cagg_0059.
* 5,10-Methenyltetrahydrofolate => 5,10-Methylenetetrahydrofolate. 5,10-Methylenetetrahydrofolate + NADP+ <=> 5,10-Methenyltetrahydrofolate + NADPH (R01220, EC 1.5.1.5). Catalysed by methylenetetrahydrofolate dehydrogenase (NADP+) / methenyltetrahydrofolate cyclohydrolase: Cagg_0060.
* 5,10-Methylenetetrahydrofolate => 5-Methyltetrahydrofolate. 5-Methyltetrahydrofolate + NAD+ <=> 5,10-Methylenetetrahydrofolate + NADH + H+ (R07168, EC 1.5.1.54). Catalysed by methylenetetrahydrofolate reductase (NADH): Cagg_1947.
* Propanoyl-CoA => Propenoyl-CoA. Electron-transferring flavoprotein + Propanoyl-CoA <=> Reduced electron-transferring flavoprotein + Propenoyl-CoA (R04432, EC 1.3.8.1). Catalysed by butyryl-CoA dehydrogenase: Cagg_0397.
* (Z)-But-2-ene-1,2,3-tricarboxylate <=> (2S,3R)-3-Hydroxybutane-1,2,3-tricarboxylate. (2S,3R)-3-Hydroxybutane-1,2,3-tricarboxylate <=> (Z)-But-2-ene-1,2,3-tricarboxylate + H2O (R04425, EC 4.2.1.99). Catalysed by aconitate hydratase A / 2-methylisocitrate dehydratase: Cagg_3721.
* Butanoyl-CoA => Crotonoyl-CoA. Butanoyl-CoA + FAD <=> FADH2 + Crotonoyl-CoA (R01175, EC 1.3.8.1). Catalysed by butyryl-CoA dehydrogenase: Cagg_0397.
* 2-Oxoglutarate => Succinyl-CoA. 2-Oxoglutarate + CoA + NAD+ <=> Succinyl-CoA + CO2 + NADH + H+ (R08549, EC 1.2.1.105). Catalysed by 2-oxoglutarate dehydrogenase E1 component: Cagg_3723; dihydrolipoyl dehydrogenase: Cagg_1128; 2-oxoglutarate dehydrogenase E2 component (dihydrolipoamide succinyltransferase): Cagg_3722.
* alpha-D-Glucose 6-phosphate <=> beta-D-Fructose 6-phosphate (R02740, EC 5.3.1.9). Catalysed by glucose-6-phosphate isomerase: Cagg_1484.

[Other genes on the map]
* Cagg_3495: glucose 1-dehydrogenase [K22969; EC 1.1.1.47]

The pathway described above: Carbon metabolism - Chloroflexus aggregans
KEGG pathway cag01200
Class: Pathway map

Carbon metabolism is the most basic aspect of life. This map presents an overall view of central carbon metabolism, where the number of carbons is shown for each compound denoted by a circle, excluding a cofactor (CoA, CoM, THF, or THMPT) that is replaced by an asterisk. The map contains carbon utilization pathways of glycolysis (map00010), pentose phosphate pathway (map00030), and citrate cycle (map00020), and six known carbon fixation pathways (map00710 and map00720) as well as some pathways of methane metabolism (map00680). The six carbon fixation pathways are: (1) reductive pentose phosphate cycle (Calvin cycle) in plants and cyanobacteria that perform oxygenic photosynthesis, (2) reductive citrate cycle in photosynthetic green sulfur bacteria and some chemolithoautotrophs, (3) 3-hydroxypropionate bi-cycle in photosynthetic green nonsulfur bacteria, two variants of 4-hydroxybutyrate pathways in Crenarchaeota called (4) hydroxypropionate-hydroxybutyrate cycle and (5) dicarboxylate-hydroxybutyrate cycle, and (6) reductive acetyl-CoA pathway in methanogenic bacteria.

[Modules complete in this genome]
* Serine biosynthesis, glycerate-3P => serine (M00020)
* Cysteine biosynthesis, serine => cysteine (M00021)
* Citrate cycle, first carbon oxidation, oxaloacetate => 2-oxoglutarate (M00010)
* Citrate cycle, second carbon oxidation, 2-oxoglutarate => oxaloacetate (M00011)
* Glyoxylate cycle (M00012)
* Glycolysis, core module involving three-carbon compounds (M00002)
* Pentose phosphate pathway (Pentose phosphate cycle) (M00004)
* Pentose phosphate pathway, oxidative phase, glucose-6P => ribulose-5P (M00006)
* Pentose phosphate pathway, non-oxidative phase, fructose-6P => ribose-5P (M00007)
* Citrate cycle (TCA cycle, Krebs cycle) (M00009)
* 3-Hydroxypropionate bi-cycle (M00376)
* Glycine cleavage system (M00621)
* CAM (Crassulacean acid metabolism), dark (M00168)
* Pyruvate oxidation, pyruvate => acetyl-CoA (M00307)
